Organism: Homo sapiens
Category: Metabolite Pathway / Metabolic

Reactions and transport:
1. NADH + Dihydroxyacetone phosphate + Hydrogen Ion => NAD + Glycerol 3-phosphate; catalyst: Glycerol-3-phosphate dehydrogenase [NAD(+)], cytoplasmic (GPD1)
2. Glycerol 3-phosphate + cis-Vaccenoyl-CoA => Coenzyme A + LPA(18:1(11Z)/0:0); catalyst: Glycerol-3-phosphate acyltransferase 1, mitochondrial (GPAM)
3. Nervonoyl-CoA + LPA(18:1(11Z)/0:0) => Coenzyme A + PA(18:1(11Z)/24:1(15Z)); catalyst: 1-acyl-sn-glycerol-3-phosphate acyltransferase alpha (AGPAT1)
4. Water + PA(18:1(11Z)/24:1(15Z)) => DG(18:1(11Z)/24:1(15Z)/0:0) + Phosphate; catalyst: Phosphatidate phosphatase LPIN1 (LPIN1)
5. DG(18:1(11Z)/24:1(15Z)/0:0) + Stearidonoyl-CoA => TG(18:1(11Z)/24:1(15Z)/18:4(6Z,9Z,12Z,15Z)) + Coenzyme A; catalyst: Diacylglycerol O-acyltransferase 1 (DGAT1)

Linked pathways:
Glycolysis via Dihydroxyacetone phosphate

Proteins:
Glycerol-3-phosphate acyltransferase 1, mitochondrial (GPAM, Q9HCL2); Glycerol-3-phosphate dehydrogenase [NAD(+)], cytoplasmic (GPD1, P21695); 1-acyl-sn-glycerol-3-phosphate acyltransferase alpha (AGPAT1, Q99943); Diacylglycerol O-acyltransferase 1 (DGAT1, O75907); Phosphatidate phosphatase LPIN1 (LPIN1, Q14693)

Metabolites:
Coenzyme A; DG(18:1(11Z)/24:1(15Z)/0:0); Dihydroxyacetone phosphate; Glycerol 3-phosphate; Hydrogen Ion; LPA(18:1(11Z)/0:0); NAD; NADH; Nervonoyl-CoA; PA(18:1(11Z)/24:1(15Z)); Phosphate; Stearidonoyl-CoA; TG(18:1(11Z)/24:1(15Z)/18:4(6Z,9Z,12Z,15Z)); Water; cis-Vaccenoyl-CoA

Description:
A triglyceride (TG, triacylglycerol, TAG, or triacylglyceride) is an ester derived from glycerol and three fatty acids. Triglycerides are the main constituents of body fat in humans and other animals, as well as vegetable fat. They are also present in the blood to enable the bidirectional transference of adipose fat and blood glucose from the liver, and are a major component of human skin oils. (Wikipedia) De novo biosynthesis of triglycerides is also known as the phosphatidic acid pathway, and it is mainly associated with the liver and adipose tissue. All membrane-localized enzymes are coloured dark green in the image. First, dihydroxyacetone phosphate (or glycerone phosphate) from glycolysis is used by the cytosolic enzyme glycerol-3-phosphate dehydrogenase [NAD(+)] to synthesize sn-glycerol 3-phosphate. Second, the mitochondrial outer membrane enzyme glycerol-3-phosphate acyltransferase esterifies an acyl-group to the sn-1 position of sn-glycerol 3-phosphate to form 1-acyl-sn-glycerol 3-phosphate (lysophosphatidic acid or LPA). The next three steps are localized to the endoplasmic reticulum membrane. The enzyme 1-acyl-sn-glycerol-3-phosphate acyltransferase converts LPA into phosphatidic acid (1,2-diacyl-sn-glycerol 3-phosphate) by esterifying an acyl-group to the sn-2 position of the glycerol backbone. Next, magnesium-dependent phosphatidate phosphatase catalyzes the conversion of phosphatidic acid into diacylglycerol. Last, the enzyme diacylglycerol O-acyltransferase synthesizes triacylglycerol from diacylglycerol and a fatty acyl-CoA.

References:
PMID 18238778, PMID 21873652, PMID 16214399, PMID 8944226, PMID 24549054, PMID 7772607, PMID 14702039, PMID 17974005

Pathway: De Novo Triacylglycerol Biosynthesis TG(18:1(11Z)/24:1(15Z)/18:4(6Z,9Z,12Z,15Z)) (SMP0021916, PW022791)